2420309.3 (emmamglass/Bacterial_Pathogens_GENRE_Database): Vitamin B6 metabolism
Organism: Streptococcus sp. FDAARGOS_521
8 reactions and 5 genes.
The model file names no subsystems; reactions are grouped by the subsystem or pathway that their identifiers have in BiGG, VMH, KEGG or MetaCyc, so a group may be only a fragment of its pathway.
The model names genes by KEGG entries, such as sag:SAG0101. These are probably homologs, not this organism's own genes.

- Pyridoxol + ATP <-> Pyridoxine phosphate + ADP + H+ in the cytosol. 2.7.1.35 (Plastidal) (EC 2.7.1.-), encoded by sag:SAG0101.
- PM + ATP <-> Pyridoxamine phosphate + ADP + H+ in the cytosol. 2.7.1.35 (Plastidal), encoded by sag:SAG0101.
- 4-(Phosphonooxy)-threonine + 2-Oxoglutarate <-> 2-Oxo-3-hydroxy-4-phosphobutanoate + L-Glutamate in the cytosol. O-Phospho-4-hydroxy-L-threonine:2-oxoglutarate aminotransferase (EC 2.6.1.52), encoded by sgc:A964_1477.
- NAD + 4-(Phosphonooxy)-threonine <-> 2-Amino-3-oxo-4-phosphonooxybutyrate + NADH + H+ in the cytosol. NAD-dependent threonine 4-phosphate dehydrogenase (EC 1.1.1.262), encoded by rhj:HZY79_12550.
- H+ + 2-Amino-3-oxo-4-phosphonooxybutyrate -> 3-Amino-2-oxopropyl phosphate + CO2 in the cytosol. rxn05116, encoded by rhj:HZY79_12550.
- H2O + 4-(Phosphonooxy)-threonine -> 4-Hydroxy-L-threonine + Phosphate in the cytosol. O-Phospho-4-hydroxy-L-threonine phospho-lyase (adding water) (EC 4.2.3.1), encoded by sag:SAG0055.
- NADP + Pyridoxol <-> NADPH + H+ + Pyridoxal in the cytosol. PYRIDOXINE-4-DEHYDROGENASE-RXN (EC 1.1.1.65), encoded by lft:FG051_00385.
- Pyridoxal + ATP <-> Pyridoxal phosphate + ADP + H+ in the cytosol. Rxnbwi-11.D (EC 2.7.1.35), encoded by sag:SAG0101.